One subsystem of 1262839.0 (lanl/friendlyNets), a genome-scale metabolic model of Clostridium sp. CAG:780: 3 reactions.
The model file names no subsystems; reactions are grouped by the subsystem or pathway that their identifiers have in BiGG, VMH, KEGG or MetaCyc, so a group may be only a fragment of its pathway.

1. 1,4-dihydroxy-2-naphthoate octaprenyltransferase, EC 2.5.1.74
   1-4-Dihydroxy-2-naphthoate + Farnesylfarnesylgeraniol => 2-Demethylmenaquinol 8 + CO2 + PPi  (cytosol)

2. S-adenosylmethione:2-demthylmenaquinole methyltransferase (menaquinone 8), EC 2.1.1.163
   S-Adenosyl-L-methionine + 2-Demethylmenaquinol 8 => S-Adenosyl-homocysteine + H+ + Menaquinol 8  (cytosol)

3. 5-demethylubiquinone-8 methyltransferase, EC 2.1.1.64
   S-Adenosyl-L-methionine + 2-Octaprenyl-3-methyl-5-hydroxy-6-methoxy-1,4-benzoquinone => S-Adenosyl-homocysteine + H+ + Ubiquinol-8  (cytosol)

Subsystem: superpathway of chorismate metabolism